One subsystem of Path2Models BMID000000141544, a genome-scale metabolic model of Enterobacter sp. (strain 638): 6 reactions and 4 genes.
The model assigns no subsystems; reactions are grouped by the KEGG pathway of their KEGG reaction, so a group may be only a fragment of its pathway. Arrows are two-way because the pipeline did not curate directions.

1. R07771, EC 2.7.7.63
   AMP + a [lipoyl-carrier protein] N6-lipoyl-L-lysine <-> lipoyl-AMP(1-) + apoprotein  (intracellular)
   Genes: Ent638_0545

2. ATP:lipoate adenylyltransferase, EC 2.7.7.63
   H(+) + lipoate + ATP <-> diphosphate(3-) + lipoyl-AMP(1-)  (intracellular)
   Genes: Ent638_0545 or MetaCyc_GJC8_1059_MONOMER

3. lipoyl-[acp]:protein N6-lipoyltransferase, EC 2.3.1.181
   holo-[acyl-carrier protein] + a [lipoyl-carrier protein] N6-lipoyl-L-lysine <-> Lipoyl-[acp] + apoprotein  (intracellular)
   Genes: Ent638_1165

4. octanoyl-[acp]:sulfur sulfurtransferase, EC 2.8.1.8
   2 5'-deoxyadenosine + 2 L-methionine zwitterion + Lipoyl-[acp] <-> 2 S-adenosyl-L-methionine + 2 a sulfur acceptor + octanoyl-[acyl-carrier protein]  (intracellular)
   Genes: Ent638_1163

5. protein N6-(octanoyl)lysine:sulfur sulfurtransferase, EC 2.8.1.8
   2 5'-deoxyadenosine + 2 L-methionine zwitterion + a [lipoyl-carrier protein] N6-lipoyl-L-lysine <-> 2 S-adenosyl-L-methionine + Protein N6-(octanoyl)lysine + 2 a sulfur acceptor  (intracellular)
   Genes: Ent638_1163

6. octanoyl-[acp]:protein N6-octanoyltransferase, EC 2.3.1.181
   apoprotein + octanoyl-[acyl-carrier protein] <-> Protein N6-(octanoyl)lysine + holo-[acyl-carrier protein]  (intracellular)
   Genes: Ent638_1165

Subsystem: Lipoic acid metabolism